One subsystem of SRR9206387.asm1 (Gibbons-Lab/2021_microbiome_course_data), a genome-scale metabolic model of an organism or community that the file does not name: 4 reactions and 3 genes.
The model file names no subsystems; reactions are grouped by the subsystem or pathway that their identifiers have in BiGG, VMH, KEGG or MetaCyc, so a group may be only a fragment of its pathway.

- Dehydroglycine + H2O + H+ => Glyoxylate + Ammonium in the cytosol. Dehydroglycine Hydratase, spontaneous (no gene).
- 2 Glyoxylate + H+ => 2-Hydroxy-3-oxopropanoate + CO2 in the cytosol. Glyoxalate carboligase (EC 4.1.1.47), encoded by k141_66_42. Rhea 10136, 10137; KEGG R00013; MetaNetX MNXR100303.
- Glyoxylate + H+ + Nicotinamide adenine dinucleotide - reduced => Glycolate + Nicotinamide adenine dinucleotide in the cytosol. Glycolate dehydrogenase (NAD) (EC 1.1.1.26, 1.1.1.29, 1.1.1.79), encoded by k141_62_18 or k141_67_93. Rhea 18229, 18230; KEGG R00717; MetaNetX MNXR100331.
- Glyoxylate + H+ + Nicotinamide adenine dinucleotide phosphate - reduced => Glycolate + Nicotinamide adenine dinucleotide phosphate in the cytosol. Glycolate dehydrogenase (NADP) (EC 1.1.1.79), encoded by k141_62_18 or k141_67_93. Rhea 10992, 10993; KEGG R00465; MetaNetX MNXR100332.

Subsystem: Glyoxylate Metabolism